One subsystem of AGORA 1.03 Bilophila wadsworthia 3_1_6, a genome-scale metabolic model of Bilophila wadsworthia 3_1_6: 5 reactions and 7 genes.

- Acetyl-CoA + L-glutamate(1-) -> N-acetyl-L-glutamate(2-) + CoA + H+ in the cytosol. N-acetylglutamate synthase (EC 2.3.1.1), encoded by 563192.3.peg.2436 or 563192.3.peg.2834 or 563192.3.peg.3700.
- N(2)-acetyl-L-ornithine + H2O <-> acetate + Ornithine in the cytosol. Acetylornithine deacetylase, reversible, encoded by 563192.3.peg.3231.
- Carbamoyl phosphate + Ornithine <-> L-citrulline + H+ + phosphate in the cytosol. ornithine carbamoyltransferase (EC 2.1.3.3), encoded by 563192.3.peg.3229 or 563192.3.peg.3948.
- 2-acetamido-5-oxopentanoate + NADP+ + phosphate <-> N-acetyl-L-gamma-glutamyl phosphate(3-) + H+ + NADPH in the cytosol. N-acetyl-g-glutamyl-phosphate reductase (EC 1.2.1.38), encoded by 563192.3.peg.884.
- L-Glutamate 5-semialdehyde -> 1-Pyrroline-5-carboxylate + H2O + H+ in the cytosol. L-Glutamate 5-Semialdehyde Dehydratase (Spontaneous), no gene assigned.

Genes: 563192.3.peg.2436, 563192.3.peg.2834, 563192.3.peg.3700, 563192.3.peg.3231, 563192.3.peg.884, 563192.3.peg.3229, 563192.3.peg.3948

Subsystem: Urea cycle